# De Novo Triacylglycerol Biosynthesis TG(21:0/22:0/13:0) (SMP0026449, PW027324)

Organism: Homo sapiens
Category: Metabolite Pathway / Metabolic

## Description
A triglyceride (TG, triacylglycerol, TAG, or triacylglyceride) is an ester derived from glycerol and three fatty acids. Triglycerides are the main constituents of body fat in humans and other animals, as well as vegetable fat. They are also present in the blood to enable the bidirectional transference of adipose fat and blood glucose from the liver, and are a major component of human skin oils. (Wikipedia) De novo biosynthesis of triglycerides is also known as the phosphatidic acid pathway, and it is mainly associated with the liver and adipose tissue. All membrane-localized enzymes are coloured dark green in the image. First, dihydroxyacetone phosphate (or glycerone phosphate) from glycolysis is used by the cytosolic enzyme glycerol-3-phosphate dehydrogenase [NAD(+)] to synthesize sn-glycerol 3-phosphate. Second, the mitochondrial outer membrane enzyme glycerol-3-phosphate acyltransferase esterifies an acyl-group to the sn-1 position of sn-glycerol 3-phosphate to form 1-acyl-sn-glycerol 3-phosphate (lysophosphatidic acid or LPA). The next three steps are localized to the endoplasmic reticulum membrane. The enzyme 1-acyl-sn-glycerol-3-phosphate acyltransferase converts LPA into phosphatidic acid (1,2-diacyl-sn-glycerol 3-phosphate) by esterifying an acyl-group to the sn-2 position of the glycerol backbone. Next, magnesium-dependent phosphatidate phosphatase catalyzes the conversion of phosphatidic acid into diacylglycerol. Last, the enzyme diacylglycerol O-acyltransferase synthesizes triacylglycerol from diacylglycerol and a fatty acyl-CoA.

## Reactions
1. NADH + Dihydroxyacetone phosphate + Hydrogen Ion => NAD + Glycerol 3-phosphate; enzyme: Glycerol-3-phosphate dehydrogenase [NAD(+)], cytoplasmic (GPD1)
2. Heneicosanoyl-CoA + Glycerol 3-phosphate => Coenzyme A + LPA(21:0/0:0); enzyme: Glycerol-3-phosphate acyltransferase 1, mitochondrial (GPAM)
3. LPA(21:0/0:0) + Docosanoyl-CoA => Coenzyme A + PA(21:0/22:0); enzyme: 1-acyl-sn-glycerol-3-phosphate acyltransferase alpha (AGPAT1)
4. Water + PA(21:0/22:0) => DG(21:0/22:0/0:0) + Phosphate; enzyme: Phosphatidate phosphatase LPIN1 (LPIN1)
5. Tridecanoyl-CoA + DG(21:0/22:0/0:0) => Coenzyme A + TG(21:0/22:0/13:0); enzyme: Diacylglycerol O-acyltransferase 1 (DGAT1)

## Linked pathways
Glycolysis via Dihydroxyacetone phosphate

## Proteins
Glycerol-3-phosphate acyltransferase 1, mitochondrial (GPAM, Q9HCL2); Glycerol-3-phosphate dehydrogenase [NAD(+)], cytoplasmic (GPD1, P21695); 1-acyl-sn-glycerol-3-phosphate acyltransferase alpha (AGPAT1, Q99943); Diacylglycerol O-acyltransferase 1 (DGAT1, O75907); Phosphatidate phosphatase LPIN1 (LPIN1, Q14693)

## Metabolites
Coenzyme A; DG(21:0/22:0/0:0); Dihydroxyacetone phosphate; Docosanoyl-CoA; Glycerol 3-phosphate; Heneicosanoyl-CoA; Hydrogen Ion; LPA(21:0/0:0); NAD; NADH; PA(21:0/22:0); Phosphate; TG(21:0/22:0/13:0); Tridecanoyl-CoA; Water

## References
PMID 18238778, PMID 21873652, PMID 16214399, PMID 8944226, PMID 24549054, PMID 7772607, PMID 14702039, PMID 17974005